nl2_transposed_filled_constrained (YahyaFarooqi/AntiGEM): Fatty acid synthesis
Organism: Bacillus subtilis subsp. subtilis str. 168
7 reactions and 9 genes.
The model file names no subsystems; reactions are grouped by the subsystem or pathway that their identifiers have in BiGG, VMH, KEGG or MetaCyc, so a group may be only a fragment of its pathway.

- 14 H+ + Isobutyryl-CoA + 5 Malonyl CoA + 10 NADPH -> 5 CO2 + 6 CoA + Fatty acid (Iso-C14:0) + 4 H2O + 10 NADP+ in the cytosol. B-ketoacyl synthetase (Iso-C14:0) (EC 2.3.1.41), encoded by (fabD and fabF and fabG and fabHA and fabI and ycsD) or (fabD and fabF and fabG and fabHB and fabL and fabZ).
- Acetyl-CoA + 23 H+ + 8 Malonyl CoA + 16 NADPH -> 8 CO2 + 9 CoA + 7 H2O + 16 NADP+ + Octadecanoate (n-C18:0) in the cytosol. B-ketoacyl synthetase (octadecanoate) (EC 2.3.1.41), encoded by (fabD and fabF and fabG and fabHA and fabI and ycsD) or (fabD and fabF and fabG and fabHB and fabL and fabZ).
- 14 H+ + Isovaleryl-CoA + 5 Malonyl CoA + 10 NADPH -> 5 CO2 + 6 CoA + Fatty acid (Iso-C15:0) + 4 H2O + 10 NADP+ in the cytosol. B-ketoacyl synthetase (Iso-C15:0) (EC 2.3.1.41), encoded by (fabD and fabF and fabG and fabHB and fabL and fabZ) or (fabD and fabF and fabG and fabHA and fabI and ycsD).
- 2-Methylbutanoyl-CoA + 14 H+ + 5 Malonyl CoA + 10 NADPH -> 5 CO2 + 6 CoA + Fatty acid (Anteiso-C15:0) + 4 H2O + 10 NADP+ in the cytosol. B-ketoacyl synthetase (Anteiso-C15:0) (EC 2.3.1.41), encoded by (fabD and fabF and fabG and fabHA and fabI and ycsD) or (fabD and fabF and fabG and fabHB and fabL and fabZ).
- 17 H+ + Isobutyryl-CoA + 6 Malonyl CoA + 12 NADPH -> 6 CO2 + 7 CoA + Fatty acid (iso-C16:0) + 5 H2O + 12 NADP+ in the cytosol. B-ketoacyl synthetase (Iso-C16:0) (EC 2.3.1.41), encoded by (fabD and fabF and fabG and fabHA and fabI and ycsD) or (fabD and fabF and fabG and fabHB and fabL and fabZ).
- 17 H+ + Isovaleryl-CoA + 6 Malonyl CoA + 12 NADPH -> 6 CO2 + 7 CoA + Fatty acid (Iso-C17:0) + 5 H2O + 12 NADP+ in the cytosol. B-ketoacyl synthetase (Iso-C17:0) (EC 2.3.1.41), encoded by (fabD and fabF and fabG and fabHA and fabI and ycsD) or (fabD and fabF and fabG and fabHB and fabL and fabZ).
- 2-Methylbutanoyl-CoA + 17 H+ + 6 Malonyl CoA + 12 NADPH -> 6 CO2 + 7 CoA + Fatty acid (Anteiso-C17:0) + 5 H2O + 12 NADP+ in the cytosol. B-ketoacyl synthetase (Anteiso-C17:0) (EC 2.3.1.41), encoded by (fabD and fabF and fabG and fabI and ycsD) or (fabD and fabF and fabG and fabHB and fabL and fabZ).

Genes: fabD, fabF, fabG, fabHA, fabI, ycsD, fabHB, fabL, fabZ